all_models_refined (auz107/DS_Lab): Reactions with no subsystem (part 2 of 4)
Organism: Burkholderia cenocepacia
867 reactions.

- L-Alanine + 2-Oxoglutarate => L-Glutamate + Pyruvate. L-Alanine:2-oxoglutarate aminotransferase, no gene assigned.
- CO2 + (S)-2-Acetolactate <=> 2 Pyruvate + H+. (S)-2-Acetolactate pyruvate-lyase (carboxylating), no gene assigned.
- D-Serine <=> Pyruvate + H+ + NH3. D-serine ammonia-lyase, no gene assigned.
- (S)-Methylmalonate semialdehyde + L-Alanine <=> Pyruvate + L-3-Amino-isobutanoate + H+. L-Alanine:3-oxopropanoate aminotransferase, no gene assigned.
- (R)-Lactate + NAD+ <=> Pyruvate + H+ + NADH. (R)-Lactate:NAD+ oxidoreductase, no gene assigned.
- L-Serine <=> Pyruvate + H+ + NH3. L-serine ammonia-lyase, no gene assigned.
- L-Aspartate 4-semialdehyde + Pyruvate => 2 H2O + 2,3-Dihydrodipicolinate + H+. L-Aspartate-4-semialdehyde hydro-lyase (adding pyruvate andcyclizing), no gene assigned.
- 2,3-Dihydrodipicolinate + NADPH + H+ => 2,3,4,5-Tetrahydrodipicolinate + NADP+. 2,3,4,5-Tetrahydrodipicolinate:NADP+ oxidoreductase (R), no gene assigned.
- Succinyl-CoA + H2O + 2,3,4,5-Tetrahydrodipicolinate => N-Succinyl-2-L-amino-6-oxoheptanedioate + CoA. Succinyl-CoA:2,3,4,5-tetrahydropyridine-2-carboxylateN-succinyltransferase, no gene assigned.
- Pyruvate + Thiamin diphosphate + H+ => CO2 + 2-(alpha-Hydroxyethyl)thiamine diphosphate. 2-(alpha-Hydroxyethyl)thiamine diphosphate pyruvate-lyase(carboxylating) (R), no gene assigned.
- Lipoamide + 2-(alpha-Hydroxyethyl)thiamine diphosphate => S-Acetyldihydrolipoamide + Thiamin diphosphate. 2-oxoglutarate dehydrogenase complex: pyruvate dehydrogenase, no gene assigned.
- H2O + Thiamin diphosphate => Orthophosphate + Thiamin monophosphate + H+. Thiamin diphosphate phosphohydrolase, no gene assigned.
- Thiamin monophosphate + ATP => ADP + Thiamin diphosphate. ATP:thiamin-phosphate phosphotransferase, no gene assigned.
- Thiamin diphosphate + 2-Oxoglutarate + H+ => CO2 + 3-Carboxy-1-hydroxypropyl-ThPP. 2-Oxoglutarate:Thiamin diphosphate 2-oxidoreductase(decarboxylatingand acceptor-succinylating), no gene assigned.
- Lipoamide + 3-Carboxy-1-hydroxypropyl-ThPP => S-Succinyldihydrolipoamide + Thiamin diphosphate. 3-Carboxy-1-hydroxypropyl-ThPP:lipoamde2-oxidoreductase(decarboxylating and acceptor-succinylating), no gene assigned.
- Succinyl-CoA + Dihydrolipoamide <=> S-Succinyldihydrolipoamide + CoA. Succinyl-CoA:dihydrolipoamide S-succinyltransferase, no gene assigned.
- Acetyl-CoA + Dihydrolipoamide <=> S-Acetyldihydrolipoamide + CoA. Acetyl-CoA:dihydrolipoamide S-acetyltransferase, no gene assigned.
- H2O + Pyruvate + ATP => Orthophosphate + AMP + 2 H+ + Phosphoenolpyruvate. ATP:pyruvate,water phosphotransferase, no gene assigned.
- Oxaloacetate + ITP <=> CO2 + IDP + Phosphoenolpyruvate. ITP:oxaloacetate carboxy-lyase (transphosphorylating), no gene assigned.
- Shikimate 3-phosphate + Phosphoenolpyruvate <=> 5-O-(1-Carboxyvinyl)-3-phosphoshikimate + Orthophosphate. Phosphoenolpyruvate:3-phosphoshikimate5-O-(1-carboxyvinyl)-transferase, no gene assigned.
- 5-O-(1-Carboxyvinyl)-3-phosphoshikimate => Orthophosphate + Chorismate. 5-O-(1-Carboxyvinyl)-3-phosphoshikimate phosphate-lyase, no gene assigned.
- Chorismate <=> Isochorismate. Chorismate hydroxymutase, no gene assigned.
- Chorismate => Pyruvate + 4-Hydroxybenzoate. 4-Hydroxybenzoate + Pyruvate >=< Chorismate (R), no gene assigned.
- Pyruvate + Hydrogen sulfide + H+ + NH3 => H2O + L-Cysteine. L-Cysteine L-homocysteine-lyase (deaminating) (R), no gene assigned.
- D-4'-Phosphopantothenate + L-Cysteine + ATP => ADP + Orthophosphate + (R)-4'-Phosphopantothenoyl-L-cysteine + H+. (R)-4'-Phosphopantothenate:L-cysteine ligase, no gene assigned.
- (R)-4'-Phosphopantothenoyl-L-cysteine + H+ => CO2 + Pantetheine 4'-phosphate. N-[(R)-4'-Phosphopantothenoyl]-L-cysteine carboxy-lyase, no gene assigned.
- Pantetheine 4'-phosphate + H+ + ATP <=> Diphosphate + Dephospho-CoA. ATP:pantetheine-4'-phosphate adenylyltransferase, no gene assigned.
- Dephospho-CoA + ATP => ADP + H+ + CoA. ATP:dephospho-CoA 3'-phosphotransferase, no gene assigned.
- L-Glutamate + L-Cysteine + ATP => ADP + gamma-L-Glutamyl-L-cysteine + Orthophosphate + H+. L-Glutamate:L-cysteine gamma-ligase (ADP-forming), no gene assigned.
- Glycine + gamma-L-Glutamyl-L-cysteine + ATP => ADP + Glutathione + Orthophosphate + H+. gamma-L-Glutamyl-L-cysteine:glycine ligase (ADP-forming), no gene assigned.
- 2 Glutathione + NADP+ <=> Oxidized glutathione + NADPH + H+. NADPH:oxidized-glutathione oxidoreductase, no gene assigned.
- (R)-S-Lactoylglutathione <=> Glutathione + Methylglyoxal. (R)-S-Lactoylglutathione methylglyoxal-lyase (isomerizing), no gene assigned.
- 2 Glutathione + H2O2 => 2 H2O + Oxidized glutathione. Glutathione:hydrogen-peroxide oxidoreductase, no gene assigned.
- H2O + Glutathione => L-Glutamate + Cys-Gly. Glutathione + H2O >=< Cys-Gly + L-Glutamate, no gene assigned.
- L-Glutamate + Dihydropteroate + ATP => Dihydrofolate + ADP + Orthophosphate. Tetrahydrofolate:L-glutamate gamma-ligase (ADP-forming), no gene assigned.
- Dihydrofolate + NADP+ <=> Folic acid + NADPH. Dihydrofolate:NADP+ oxidoreductase, no gene assigned.
- Tetrahydrofolate + NADP+ <=> Dihydrofolate + NADPH + H+. 5,6,7,8-Tetrahydrofolate:NADP+ oxidoreductase, no gene assigned.
- L-Glutamate + 2-keto-4-methylthiobutyrate => L-Methionine + 2-Oxoglutarate. UNK3, no gene assigned.
- 2-Oxoglutarate + NADPH + L-Glutamine + H+ => 2 L-Glutamate + NADP+. L-Glutamate:NADP+ oxidoreductase (transaminating) (R), no gene assigned.
- L-Glutamate + 3-(Imidazol-4-yl)-2-oxopropyl phosphate => L-Histidinol phosphate + 2-Oxoglutarate. 5-Amino-2-oxopentanoate:2-oxoglutarate aminotransferase (R), no gene assigned.
- 2-Oxoglutarate => Succinate semialdehyde + CO2. 2-Oxoglutarate carboxy-lyase, no gene assigned.
- H2O + Succinate semialdehyde + NAD+ => Succinate + 2 H+ + NADH. Succinate-semialdehyde:NAD+ oxidoreductase, no gene assigned.
- H2O + Succinamic Acid <=> Succinate + NH3. Succinamic acid amidohydrolase, no gene assigned.
- Succinate + ATP + CoA <=> Succinyl-CoA + ADP + Orthophosphate. Succinate:CoA ligase (ADP-forming), no gene assigned.
- Succinyl-CoA + Acetoacetate <=> Acetoacetyl-CoA + Succinate. Succinyl-CoA:3-oxo-acid CoA-transferase, no gene assigned.
- FAD + Succinate <=> Fumarate + FADH2. Succinate:(acceptor) oxidoreductase, no gene assigned.
- N6-(1,2-Dicarboxyethyl)-AMP <=> Fumarate + AMP. N6-(1,2-Dicarboxyethyl)AMP AMP-lyase, no gene assigned.
- 1-(5'-Phosphoribosyl)-5-amino-4-(N-succinocarboxamide)-imidazole <=> 1-(5'-Phosphoribosyl)-5-amino-4-imidazolecarboxamide + Fumarate. 1-(5'-Phosphoribosyl)-5-amino-4-(N-succinocarboxamide)-imidazoleAMP-lyase, no gene assigned.
- (S)-Malate <=> H2O + Fumarate. (S)-Malate hydro-lyase, no gene assigned.
- Fumarate + H+ => H+[e] + Fumarate[e]. fumarate transport in/out via proton symport (R), no gene assigned.
- D-Gluconic acid[e] + H+[e] <=> D-Gluconic acid + H+. D-gluconate transport via proton symport, reversible, no gene assigned.
- D-Gluconic acid + ATP => ADP + 6-Phospho-D-gluconate + H+. ATP:D-Gluconate 6-phosphotransferase, no gene assigned.
- 6-Phospho-D-gluconate + NADP+ => CO2 + NADPH + D-Ribulose 5-phosphate. 6-Phospho-D-gluconate:NADP+ 2-oxidoreductase (decarboxylating), no gene assigned.
- 6-Phospho-D-gluconate => H2O + 2-Dehydro-3-deoxy-6-phospho-D-gluconate. 6-Phospho-D-gluconate hydro-lyase, no gene assigned.
- D-Glucarate[e] + H+[e] <=> D-Glucarate + H+. D-glucarate transport via proton symport, reversible, no gene assigned.
- D-Glucarate <=> H2O + 5-Dehydro-4-deoxy-D-glucarate. D-Glucarate hydro-lyase, no gene assigned.
- H+[e] + D-Galactonate[e] <=> D-Galactonate + H+. GALCTNt2r, no gene assigned.
- D-Galactono-1,4-lactone + H2O <=> D-Galactonate. D-Galactono-1,4-lactone hydroxyacylhydrolase, no gene assigned.
- D-Galactonate => H2O + 2-Dehydro-3-deoxy-D-galactonate. D-Galactonate hydro-lyase, no gene assigned.
- 2-Dehydro-3-deoxy-D-galactonate + ATP => ADP + H+ + 2-Dehydro-3-deoxy-D-galactonate 6-phosphate. ATP:2-dehydro-3-deoxy-galactonokinase, no gene assigned.
- 2-Dehydro-3-deoxy-D-galactonate 6-phosphate => D-Glyceraldehyde 3-phosphate + Pyruvate. 2-Dehydro-3-deoxy-D-galactonate-6-phosphateD-glyceraldehyde-3-phosphate-lyase, no gene assigned.
- D-Glyceraldehyde 3-phosphate + Pyruvate + H+ => CO2 + 1-Deoxy-D-xylulose 5-phosphate. 1-Deoxy-D-xylulose-5-phosphate pyruvate-lyase (carboxylating), no gene assigned.
- 1-Deoxy-D-xylulose 5-phosphate + NADPH + H+ => 2-C-Methyl-D-erythritol 4-phosphate + NADP+. 1-Deoxy-D-xylulose-5-phosphate isomeroreductase (R), no gene assigned.
- CTP + 2-C-Methyl-D-erythritol 4-phosphate + H+ => 4-(Cytidine 5'-diphospho)-2-C-methyl-D-erythritol + Diphosphate. CTP: 2-C-Methyl-D-erythritol 4-phosphate cytidylyltransferase, no gene assigned.
- 4-(Cytidine 5'-diphospho)-2-C-methyl-D-erythritol + ATP => ADP + H+ + 2-Phospho-4-(cytidine 5'-diphospho)-2-C-methyl-D-erythritol. ATP: 4-(Cytidine 5'-diphospho)-2-C-methyl-D-erythritol2-phosphotransferase, no gene assigned.
- 2-Phospho-4-(cytidine 5'-diphospho)-2-C-methyl-D-erythritol => 2-C-Methyl-D-erythritol 2,4-cyclodiphosphate + CMP. 2-Phospho-4-(cytidine 5'-diphospho)-2-C-methyl-D-erythritolCMP-lyase (cyclizing), no gene assigned.
- 2-C-Methyl-D-erythritol 2,4-cyclodiphosphate + H+ => H2O + 1-Hydroxy-2-methyl-2-butenyl 4-diphosphate. 2-C-Methyl-D-erythritol 2,4-cyclodiphosphate + 2 H+ >=<1-Hydroxy-2-methyl-2-butenyl 4-diphosphate + H2O, no gene assigned.
- 1-Hydroxy-2-methyl-2-butenyl 4-diphosphate + H+ + NADH => Dimethylallyl diphosphate + H2O + NAD+. 1-hydroxy-2-methyl-2-(E)-butenyl 4-diphosphate reductase (dmpp), no gene assigned.
- Dimethylallyl diphosphate + Isopentenyl diphosphate => Diphosphate + Geranyl diphosphate. Dimethylallyl-diphosphate:isopentenyl-diphosphatedimethylallyltranstransferase, no gene assigned.
- Geranyl diphosphate + Isopentenyl diphosphate => Diphosphate + trans,trans-Farnesyl diphosphate. Geranyl-diphosphate:isopentenyl-diphosphate geranyltrans-transferase, no gene assigned.
- trans,trans-Farnesyl diphosphate + 5 Isopentenyl diphosphate => 5 Diphosphate + all-trans-Octaprenyl diphosphate. Octaprenyl pyrophosphate synthase, no gene assigned.
- all-trans-Octaprenyl diphosphate + 4-Hydroxybenzoate => Diphosphate + 3-Octaprenyl-4-hydroxybenzoate. all-trans-octaprenyl-diphosphate:4-hydroxybenzoate 3-octaprenyltransferase, no gene assigned.
- 3-Octaprenyl-4-hydroxybenzoate + H+ => 2-Octaprenylphenol + CO2. 3-Octaprenyl-4-hydroxybenzoate >=< 2-Octaprenylphenol + CO2, no gene assigned.
- 2 2-Octaprenylphenol + Oxygen => 2 2-Octaprenyl-6-hydroxyphenol. 2-Octaprenylphenol hydroxylase, no gene assigned.
- 2-Octaprenyl-6-hydroxyphenol + S-Adenosyl-L-methionine => 2-Octaprenyl-6-methoxyphenol + H+ + S-Adenosyl-L-homocysteine. 2-Octaprenyl-6-hydroxyphenol + S-Adenosyl-L-methionine >=<2-Octaprenyl-6-methoxyphenol + S-Adenosyl-L-homocysteine, no gene assigned.
- Oxygen + NADPH + 2-Octaprenyl-6-methoxyphenol + H+ => H2O + NADP+ + 2-Octaprenyl-6-methoxy-1,4-benzoquinone. 2-octaprenyl-6-methoxyphenol hydroxylase, no gene assigned.
- S-Adenosyl-L-methionine + 2-Octaprenyl-6-methoxy-1,4-benzoquinone => H+ + S-Adenosyl-L-homocysteine + 2-Octaprenyl-3-methyl-6-methoxy-1,4-benzoquinone. IR02607, no gene assigned.
- Oxygen + NADPH + H+ + 2-Octaprenyl-3-methyl-6-methoxy-1,4-benzoquinone => H2O + 2-Octaprenyl-3-methyl-5-hydroxy-6-methoxy-1,4-benzoquinone + NADP+. 2-Octaprenyl-3-methyl-6-methoxy-1,4-benzoquinone ,NADPH2:oxygenoxidoreductase, no gene assigned.
- 2-Octaprenyl-3-methyl-5-hydroxy-6-methoxy-1,4-benzoquinone + S-Adenosyl-L-methionine => Ubiquinone-8 + S-Adenosyl-L-homocysteine. 2-Octaprenyl-3-methyl-5-hydroxy-6-methoxy-1,4-benzoquinone + S-Adenosyl-L-methionine >=< Ubiquinone-8 + S-Adenosyl-L-homocysteine, no gene assigned.
- 1-Hydroxy-2-methyl-2-butenyl 4-diphosphate + H+ + NADH => H2O + NAD+ + Isopentenyl diphosphate. 1-Hydroxy-2-methyl-2-butenyl 4-diphosphate + 2 H+ >=<Isopentenyl diphosphate + H2O, no gene assigned.
- all-trans-Hexaprenyl diphosphate + Isopentenyl diphosphate => Diphosphate + all-trans-Heptaprenyl diphosphate. all-trans-Hexaprenyl diphosphate + Isopentenyl diphosphate >=<all-trans-Heptaprenyl diphosphate + Pyrophosphate, no gene assigned.
- all-trans-Pentaprenyl diphosphate + Isopentenyl diphosphate => Diphosphate + all-trans-Hexaprenyl diphosphate. all-trans-Pentaprenyl diphosphate + Isopentenyl diphosphate >=<all-trans-Hexaprenyl diphosphate + Pyrophosphate, no gene assigned.
- trans,trans,cis-Geranylgeranyl diphosphate + 7 Isopentenyl diphosphate => 7 Diphosphate + di-trans,poly-cis-Undecaprenyl diphosphate. di-trans,poly-cis-Decaprenyl-diphosphate:isopentenyl-diphosphateundecaprenylcistransferase, no gene assigned.
- 1-Deoxy-D-xylulose 5-phosphate + O-Phospho-4-hydroxy-L-threonine + NAD+ => 2 H2O + Orthophosphate + CO2 + H+ + Pyridoxine phosphate + NADH. Pyridoxine 5'-phosphate synthase, no gene assigned.
- Oxygen + Pyridoxine phosphate => Pyridoxal phosphate + H2O2. Pyridoxine 5-phosphate:oxygen oxidoreductase (deaminating), no gene assigned.
- H2O + Pyruvate + Ubiquinone-8 => Acetate + Ubiquinol-8 + CO2. pyruvate oxidase, no gene assigned.
- Acetate[e] + H+[e] <=> Acetate + H+. ACt2r, no gene assigned.
- Acetate + 2 H+ + ATP => Diphosphate + Acetyl adenylate. Acetate:CoA ligase (AMP-forming), no gene assigned.
- Acetyl adenylate + CoA <=> Acetyl-CoA + AMP + 2 H+. Acetyl adenylate:CoA ligase (AMP-forming), no gene assigned.
- Acetyl-CoA + Decanoyl-CoA (n-C10:0CoA) <=> 3-Oxododecanoyl-CoA + CoA. acetyl-CoA C-acyltransferase (decanoyl-CoA), no gene assigned.
- 3-Oxododecanoyl-CoA + H+ + NADH <=> (S)-3-Hydroxydecanoyl-CoA + NAD+. 3-hydroxyacyl-CoA dehydrogenase (3-oxodecanoyl-CoA), no gene assigned.
- H2O + (S)-3-Hydroxydecanoyl-CoA <=> cis-2-Dodecenoic acid + CoA. cis-2-Dodecenoic acid(BDSF) synthase, no gene assigned.
- cis-2-Dodecenoic acid => cis-2-Dodecenoic acid[e]. BDSF release, no gene assigned.
- Acetaldehyde + CoA + NAD+ <=> Acetyl-CoA + H+ + NADH. Acetaldehyde:NAD+ oxidoreductase (CoA-acetylating), no gene assigned.
- H+ + CoA + Citrate <=> Oxaloacetate + H2O + Acetyl-CoA. Citrate oxaloacetate-lyase ((pro-3S)-CH2COO- -< acetyl-CoA), no gene assigned.
- Acetyl-CoA + L-Homoserine <=> O-Acetyl-L-homoserine + CoA. Homoserine O-acetyltransferase, no gene assigned.
- Hydrogen sulfide + O-Acetyl-L-homoserine => Acetate + L-Homocysteine + H+. O-Acetyl-L-homoserine acetate-lyase (adding methanethiol), no gene assigned.
- Acetate + ATP => ADP + Acetyl phosphate. ATP:acetate phosphotransferase, no gene assigned.
- Acetyl-CoA + Orthophosphate <=> Acetyl phosphate + CoA. Acetyl-CoA:orthophosphate acetyltransferase, no gene assigned.
- H2O + Acetyl phosphate => Acetate + Orthophosphate. Acetyl phosphate phosphohydrolase, no gene assigned.
- Acetate + ATP + CoA => Diphosphate + Acetyl-CoA + AMP. Acetate:CoA ligase (AMP-forming), no gene assigned.
- 2 Acetyl-CoA <=> Acetoacetyl-CoA + CoA. Acetyl-CoA:acetyl-CoA C-acetyltransferase, no gene assigned.
- (S)-3-Hydroxybutanoyl-CoA + NAD+ <=> Acetoacetyl-CoA + H+ + NADH. (S)-3-Hydroxybutanoyl-CoA:NAD+ oxidoreductase, no gene assigned.
- Acetyl-CoA + L-Serine => O-Acetyl-L-serine + CoA. L-Serine + Acetyl-CoA >=< O-Acetyl-L-serine + CoA, no gene assigned.
- O-Acetyl-L-serine + Hydrogen sulfide => Acetate + L-Cysteine + H+. O3-Acetyl-L-serine acetate-lyase (adding hydrogen sulfide), no gene assigned.
- L-Cysteine + Oxygen => 3-Sulfino-L-alanine. L-Cysteine:oxygen oxidoreductase, no gene assigned.
- HCO3- + Acetyl-CoA + ATP => ADP + Orthophosphate + Malonyl-CoA + H+. Acetyl-CoA:carbon-dioxide ligase (ADP-forming), no gene assigned.
- Acetyl-CoA + Glycine => L-2-Amino-3-oxobutanoate + CoA. Succinyl-CoA:glycine C-succinyl-transferase(decarboxylating), no gene assigned.
- Acetyl-CoA + D-Glucosamine 1-phosphate => N-Acetyl-alpha-D-glucosamine 1-phosphate + H+ + CoA. Acetyl-CoA:D-glucosamine-1-phosphate N-acetyltransferase, no gene assigned.
- UTP + N-Acetyl-alpha-D-glucosamine 1-phosphate => Diphosphate + UDP-N-acetyl-D-glucosamine + H+. UTP:N-acetyl-alpha-D-glucosamine-1-phosphate uridylyltransferase, no gene assigned.
- UDP-N-acetyl-D-glucosamine + Phosphoenolpyruvate => Orthophosphate + UDP-N-acetyl-3-(1-carboxyvinyl)-D-glucosamine. Phosphoenolpyruvate:UDP-N-acetyl-D-glucosamine1-carboxyvinyl-transferase, no gene assigned.
- UDP-N-acetyl-3-(1-carboxyvinyl)-D-glucosamine + H+ + NADH => UDP-N-acetylmuramate + NAD+. UDP-N-acetylmuramate:NADP+ oxidoreductase (R), no gene assigned.
- UDP-N-acetylmuramate + L-Alanine + ATP => ADP + UDP-N-acetylmuramoyl-L-alanine + Orthophosphate + H+. UDP-N-acetylmuramate:L-alanine ligase (ADP-forming), no gene assigned.
- UDP-N-acetyl-D-glucosamine + (R)-3-Hydroxytetradecanoyl-[acyl-carrier protein] => UDP-3-O-(3-hydroxytetradecanoyl)-N-acetylglucosamine + ACP. UDP-N-acetylglucosamine acyltransferase, no gene assigned.
- H2O + UDP-3-O-(3-hydroxytetradecanoyl)-N-acetylglucosamine => UDP-3-O-(3-hydroxytetradecanoyl)-D-glucosamine + Acetate. UDP-3-O-(3-hydroxytetradecanoyl)-N-acetylglucosamine + H2O >=<UDP-3-O-(3-hydroxytetradecanoyl)-D-glucosamine + Acetate, no gene assigned.
- UDP-3-O-(3-hydroxytetradecanoyl)-D-glucosamine + R-3-hydroxy-hexadecanoyl-ACP => UDP-2,3-bis(3-hydroxytetradecanoyl)glucosamine + ACP + H+. U23GAAT, no gene assigned.
- 2,3-Bis(3-hydroxytetradecanoyl)-beta-D-glucosaminyl 1-phosphate + UDP-2,3-bis(3-hydroxytetradecanoyl)glucosamine => UDP + H+ + Lipid A disaccharide. UDP-2,3-bis(3-hydroxytetradecanoyl)-beta-D-glucosamine:2,3-bis-(3-hydroxytetradecanoyl)-beta-D-glucosaminyl-1-phosphate, no gene assigned.
- ATP + Lipid A disaccharide => Lipid IV(A) + ADP + H+. Tetraacyldisaccharide 4'kinase, no gene assigned.
- Lipid IV(A) + CMP-3-deoxy-D-manno-octulosonate => 3-Deoxy-D-manno-octulosonyl-lipid IV(A) + CMP + H+. 3-deoxy-D-manno-octulosonic acid transferase, no gene assigned.
- CMP-3-deoxy-D-manno-octulosonate + 3-Deoxy-D-manno-octulosonyl-lipid IV(A) => CMP + H+ + KDO2-lipid IV(A). 3-deoxy-D-manno-octulosonic acid transferase, no gene assigned.
- Oxygen + 2-Oxoglutarate + KDO2-lipid IV(A) => CO2 + KDO-KO-lipid4 + Succinate. Kdo Oxidase, no gene assigned.
- KDO-KO-lipid4 + Myristoyl-ACP (n-C14:0ACP) => KDO-KO-lipid (A) + ACP. KDO2-lipidA Synthesis (bcj), no gene assigned.
- UDP-D-galactose + UDP-D-Quinovosamine + 2 UDPglucose + 5 ADP-L-glycero-D-manno-heptose + KDO-KO-lipid (A) + dTDP-6-deoxy-L-mannose => BCJ Core LipidA + 4 UDP + 5 ADP + dTDP + 6 H+. BCJ: KDO-KO-Lipid A _Core Synthesis, no gene assigned.
- dTDP + ATP <=> ADP + dTTP. ATP:nucleoside-diphosphate phosphatransferase, no gene assigned.
- D-Glucose 1-phosphate + dTTP + H+ <=> Diphosphate + dTDPglucose. dTTP:alpha-D-glucose-1-phosphate thymidylyltransferase, no gene assigned.
- dTDPglucose => H2O + 4,6-Dideoxy-4-oxo-dTDP-D-glucose. dTDPglucose >=< 4,6-Dideoxy-4-oxo-dTDP-D-glucose + H2O, no gene assigned.
- 4,6-Dideoxy-4-oxo-dTDP-D-glucose <=> dTDP-4-dehydro-6-deoxy-L-mannose. 4,6-Dideoxy-4-oxo-dTDP-D-glucose >=<dTDP-4-dehydro-6-deoxy-L-mannose, no gene assigned.
- dTDP-4-dehydro-6-deoxy-L-mannose + 3-hydroxydecanoyl-3-hydroxydecanoate + H+ => dTDP + mono-Rhamnolipid. rhamnosyltransferase chain B, no gene assigned.
- dTMP + ATP <=> ADP + dTDP. ATP:dTMP phosphotransferase, no gene assigned.
- dTDP-4-dehydro-6-deoxy-L-mannose + mono-Rhamnolipid + H+ => di-Rhamnolipid + dTDP. rhamnosyltransferase 2, no gene assigned.
- dTDP-4-dehydro-6-deoxy-L-mannose + NADPH + H+ => NADP+ + dTDP-6-deoxy-L-mannose. dTDP-6-deoxy-L-mannose:NADP+ 4-oxidoreductase (R), no gene assigned.
- BCJ Core LipidA + undecaprenyl phosphate-4-amino-4-deoxy-L-arabinose => Undecaprenyl phosphate + BCJ_acolipa. 4-amino-4-deoxy-L-arabinotransferase (LPS lipid A modification), no gene assigned.
- H2O + ATP + BCJ_acolipa => BCJ_acolipa[e] + ADP + Orthophosphate. Lipopolysaccharide transport via ABC, no gene assigned.
- H2O + UDP-2,3-bis(3-hydroxytetradecanoyl)glucosamine => 2,3-Bis(3-hydroxytetradecanoyl)-beta-D-glucosaminyl 1-phosphate + UMP + 2 H+. UDP-2,3-bis(3-hydroxytetradecanoyl)glucosamine diphosphatase, no gene assigned.
- UDP-N-acetyl-D-glucosamine + NADPH + H+ => UDP-D-Quinovosamine + H2O + NADP+. UDP-D-GlcNAc --< UDP-D-QuiNAc, no gene assigned.
- H2O + Acetyl-CoA + 3-Methyl-2-oxobutanoate => 2-Isopropylmalate + H+ + CoA. 3-Carboxy-3-hydroxy-4-methylpentanoate3-methyl-2-oxobutanoate-lyase (CoA-acetylating) (R), no gene assigned.
- 2-Isopropylmalate <=> H2O + 2-Isopropylmaleate. 2-Isopropylmalate hydro-lyase, no gene assigned.
- 3-Isopropylmalate <=> H2O + 2-Isopropylmaleate. 3-Isopropylmalate hydro-lyase, no gene assigned.
- H2O + Acetyl-CoA + Glyoxylate => (S)-Malate + H+ + CoA. L-Malate glyoxylate-lyase (CoA-acetylating) (R), no gene assigned.
- (S)-Malate[e] + Citrate[e] <=> (S)-Malate + Citrate. citrate/malate transporter, no gene assigned.
- (S)-Malate + NAD+ <=> Oxaloacetate + H+ + NADH. (S)-Malate:NAD+ oxidoreductase, no gene assigned.
- D-4-Hydroxy-2-oxoglutarate + D-Aspartate <=> Oxaloacetate + L-erythro-4-Hydroxyglutamate + 2 H+. D-Aspartate:2-oxoglutarate aminotransferase, no gene assigned.
- Oxaloacetate + Orthophosphate + H+ <=> H2O + CO2 + Phosphoenolpyruvate. Orthophosphate:oxaloacetate carboxyl-lyase (phosphorylating), no gene assigned.
- 2-Phospho-D-glycerate <=> H2O + Phosphoenolpyruvate. 2-Phospho-D-glucerate hydro-lyase, no gene assigned.
- ADP + H+ + Phosphoenolpyruvate => Pyruvate + ATP. ATP:pyruvate O2-phosphotransferase (R), no gene assigned.
- Pyruvate + H+ + NH3 + NADH => H2O + L-Alanine + NAD+. L-Alanine:NAD+ oxidoreductase (deaminating) (R), no gene assigned.
- L-Alanine[e] + Sodium[e] <=> L-Alanine + Sodium. probable AGCS sodium/alanine/glycine symporter, no gene assigned.
- L-Alanine <=> D-Alanine. L-Alanine racemase, no gene assigned.
- 2 D-Alanine + ATP <=> ADP + Orthophosphate + H+ + D-Alanyl-D-alanine. D-alanine-D-alanine ligase, no gene assigned.
- Glycolaldehyde + L-Alanine + 2-Oxobutanoate => Pyridoxine. Glycolaldehyde >=< Pyridoxine, no gene assigned.
- Pyridoxine + ATP => ADP + H+ + Pyridoxine phosphate. ATP:pyridoxal 5'-phosphotransferase, no gene assigned.
- 6-Carboxyhexanoyl-CoA + L-Alanine + H+ => 8-Amino-7-oxononanoate + CO2 + CoA. 6-Carboxyhexanoyl-CoA:L-alanine C-carboxyhexanoyltransferase(decarboxylating), no gene assigned.
- S-Adenosyl-L-methionine + 8-Amino-7-oxononanoate => 7,8-Diaminononanoate + S-Adenosyl-4-methylthio-2-oxobutanoate. S-Adenosyl-L-methionine:8-amino-7-oxononanoate aminotransferase, no gene assigned.
- 7,8-Diaminononanoate + CO2 + ATP => ADP + Dethiobiotin + Orthophosphate + 3 H+. 7,8-Diaminononanoate:carbon-dioxide cyclo-ligase, no gene assigned.
- Sulfur + Dethiobiotin => Biotin + 2 H+. Dethiobiotin:sulfur sulfurtransferase, no gene assigned.
- Biotin + H+ + ATP => Biotinyl-5'-AMP + Diphosphate. Biotin:CoA ligase (AMP-forming), no gene assigned.
- L-Alanine + 3-Oxopropanoate => Pyruvate + beta-Alanine. L-Alanine:3-oxopropanoate aminotransferase, no gene assigned.
- beta-Alanine + ATP + (R)-Pantoate => Diphosphate + AMP + H+ + Pantothenate. (R)-Pantoate:beta-alanine ligase (AMP-forming), no gene assigned.
- ATP + Pantothenate => ADP + D-4'-Phosphopantothenate + H+. ATP:pantothenate 4'-phosphotransferase, no gene assigned.
- Sucrose[e] + Phosphoenolpyruvate => Pyruvate + Sucrose 6-phosphate. SUCpts, no gene assigned.
- H2O + Sucrose 6-phosphate + 2 H+ <=> D-Glucose 6-phosphate + D-Fructose. Sucrose 6-phosphate fructohydrolase, no gene assigned.
- D-Glucose 6-phosphate + NADP+ <=> D-Glucono-1,5-lactone 6-phosphate + NADPH + H+. D-Glucose-6-phosphate:NADP+ 1-oxoreductase, no gene assigned.
- H2O + D-Glucono-1,5-lactone 6-phosphate => 6-Phospho-D-gluconate + H+. 6-Phospho-D-glucono-1,5-lactone lactonohydrolase, no gene assigned.
- D-Glucose 6-phosphate <=> beta-D-Glucose 6-phosphate. alpha-D-Glucose 6-phosphate ketol-isomerase, no gene assigned.
- D-Glucose 1-phosphate + 2 H+ <=> D-Glucose 6-phosphate. alpha-D-Glucose 1-phosphate 1,6-phosphomutase, no gene assigned.
- D-Glucose 1-phosphate <=> D-Glucose 6-phosphate. phosphoglucomutase, no gene assigned.
- D-Glucose 6-phosphate + UDPglucose => UDP + alpha,alpha'-Trehalose 6-phosphate. UDPglucose:D-glucose-6-phosphate 1-alpha-D-glucosyltransferase, no gene assigned.
- H2O + alpha,alpha'-Trehalose 6-phosphate => alpha,alpha-Trehalose + Orthophosphate. Trehalose-6-phosphate phosphohydrolase, no gene assigned.
- H2O + alpha,alpha-Trehalose => 2 D-Glucose. alpha,alpha-Trehalose glucohydrolase, no gene assigned.
- D-Glucose + ATP => ADP + D-Glucose 6-phosphate + H+. ATP:D-glucose 6-phosphotransferase, no gene assigned.
- Mannitol + NAD+ <=> H+ + D-Fructose + NADH. D-Mannitol:NAD+ 2-oxidoreductase, no gene assigned.
- ATP + D-Fructose => ADP + H+ + D-Fructose 6-phosphate. ATP:D-fructose 6-phosphotransferase, no gene assigned.
- ATP + D-Fructose 6-phosphate => ADP + H+ + D-Fructose 1,6-bisphosphate. ATP:D-fructose-6-phosphate 1-phosphotransferase, no gene assigned.
- H2O + D-Fructose 1,6-bisphosphate => Orthophosphate + D-Fructose 6-phosphate. D-Fructose-1,6-bisphosphate 1-phosphohydrolase, no gene assigned.
- dADP + H+ + Phosphoenolpyruvate => dATP + Pyruvate. dATP:pyruvate O2-phosphotransferase (R), no gene assigned.
- dADP + ATP <=> ADP + dATP. ATP:nucleoside-diphosphate phosphatransferase, no gene assigned.
- H+ + dGDP + Phosphoenolpyruvate => Pyruvate + dGTP. dATP:pyruvate O2-phosphotransferase (R), no gene assigned.
- dGDP + ATP <=> ADP + dGTP. ATP:nucleoside-diphosphate phosphatransferase, no gene assigned.
- H2O + dGTP + 4 H+ => Triphosphate + Deoxyguanosine. dGTP triphosphohydrolase, no gene assigned.
- D-Glucose[e] + Phosphoenolpyruvate => D-Glucose 6-phosphate + Pyruvate. GLCpts, no gene assigned.
- alpha,alpha-Trehalose[e] + Phosphoenolpyruvate => Pyruvate + alpha,alpha'-Trehalose 6-phosphate. TREpts, no gene assigned.
- D-Arabinose 5-phosphate + H2O + Phosphoenolpyruvate => Orthophosphate + 3-Deoxy-D-manno-octulosonate 8-phosphate. 2-Dehydro-3-deoxy-D-octonate-8-phosphateD-arabinose-5-phosphate-lyase (pyruvate-phosphorylating) (R), no gene assigned.
- H2O + 3-Deoxy-D-manno-octulosonate 8-phosphate => 3-Deoxy-D-manno-octulosonate + Orthophosphate. 3-Deoxy-D-manno-octulosonate-8-phosphate 8-phosphohydrolase, no gene assigned.
- 3-Deoxy-D-manno-octulosonate + CTP => CMP-3-deoxy-D-manno-octulosonate + Diphosphate. CTP:3-deoxy-D-manno-octulosonate cytidylyltransferase, no gene assigned.
- N-Acetyl-D-glucosamine[e] + Phosphoenolpyruvate => Pyruvate + N-Acetyl-D-glucosamine 6-phosphate. N-Acetyl-D-glucosamine transport via PTS, no gene assigned.
- H2O + N-Acetyl-D-glucosamine 6-phosphate => Acetate + D-Glucosamine 6-phosphate. N-Acetyl-D-glucosamine-6-phosphate amidohydrolase, no gene assigned.
- D-Glucosamine 1-phosphate <=> D-Glucosamine 6-phosphate. D-Glucosamine 1-phosphate 1,6-phosphomutase, no gene assigned.
- Oxaloacetate + GTP => GDP + CO2 + Phosphoenolpyruvate. GTP:oxaloacetate carboxy-lyase (transphosphorylating), no gene assigned.
- L-erythro-4-Hydroxyglutamate + H+ + NADH => H2O + L-4-Hydroxyglutamate semialdehyde + NAD+. L-erythro-4-Hydroxyglutamate:NAD+ oxidoreductase, no gene assigned.
- (S)-Malate + Ubiquinone-8 => Oxaloacetate + Ubiquinol-8. Malate dehydrogenase (ubiquinone 8 as acceptor), no gene assigned.
- H+[e] + Citrate[e] <=> H+ + Citrate. citrate transport in/out via proton symport, no gene assigned.
- 3 H+ + Citrate <=> H2O + cis-Aconitate. Citrate hydro-lyase, no gene assigned.
- Isocitrate + 3 H+ <=> H2O + cis-Aconitate. Isocitrate hydro-lyase, no gene assigned.
- cis-Aconitate[e] <=> cis-Aconitate. cis Aconitate transport via diffusion, no gene assigned.
- L-Glutamate + Acetyl-CoA => N-Acetyl-L-glutamate + H+ + CoA. Acetyl-CoA:L-glutamate N-acetyltransferase, no gene assigned.
- 5-Methyltetrahydrofolate + L-Homocysteine => L-Methionine + Tetrahydrofolate. 5-Methyltetrahydrofolate:L-homocysteine S-methyltransferase, no gene assigned.
- O-Acetyl-L-homoserine + Methanethiol => Acetate + L-Methionine + H+. O-Acetyl-L-homoserine acetate-lyase (adding methanethiol), no gene assigned.
- D-Glyceraldehyde 3-phosphate + Indole <=> Indoleglycerol phosphate. Indole hydro-lyase (adding indoleglycerol-phosphate), no gene assigned.
- D-Glyceraldehyde 3-phosphate + Orthophosphate + NAD+ <=> 1,3-Bisphospho-D-glycerate + H+ + NADH. D-Glyceraldehyde-3-phosphate:NAD+ oxidoreductase(phosphorylating), no gene assigned.
- 3-Phospho-D-glycerate + ATP <=> ADP + 1,3-Bisphospho-D-glycerate. ATP:3-phospho-D-glycerate 1-phosphotransferase, no gene assigned.
- 2-Deoxy-D-ribose 5-phosphate <=> D-Glyceraldehyde 3-phosphate + Acetaldehyde. 2-Deoxy-D-ribose-5-phosphate acetaldehyde-lyase, no gene assigned.
- L-Threonine <=> Acetaldehyde + Glycine. L-Threonine acetaldehyde-lyase, no gene assigned.
- Glycine[e] + H+[e] <=> Glycine + H+. glycine reversible transport via proton symport, no gene assigned.
- 5-Phosphoribosylamine + Glycine + ATP <=> ADP + Orthophosphate + H+ + 5'-Phosphoribosylglycinamide. 5-Phospho-D-ribosylamine:glycine ligase (ADP-forming), no gene assigned.
- Ethanolamine <=> Acetaldehyde + H+ + NH3. Ethanolamine ammonia-lyase, no gene assigned.
- H+[e] + L-Tyrosine[e] <=> L-Tyrosine + H+. L-tyrosine reversible transport via proton symport, no gene assigned.
- H+[e] + Calcium <=> Calcium[e] + H+. Ca2+:H+ antiporter, no gene assigned.
- Sodium[e] + Calcium <=> Calcium[e] + Sodium. calcium / sodium antiporter, no gene assigned.
- (R)-3-Hydroxybutanoate[e] + H+[e] <=> (R)-3-Hydroxybutanoate + H+. (R)-3-Hydroxybutanoate transport via H+ symport, no gene assigned.
- (R)-3-Hydroxybutanoate + NAD+ <=> Acetoacetate + 2 H+ + NADH. 3-hydroxybutyrate dehydrogenase, no gene assigned.
- Acetoacetate => Acetone + CO2. Acetoacetate carboxy-lyase, no gene assigned.
- Oxygen + 2 2-Nitropropane <=> 2 Acetone + 2 Nitrite + 2 H+. 2-Nitropropane:oxygen 2-oxidoreductase, no gene assigned.
- H+[e] + Nitrite => Nitrite[e] + H+. nitrate transport in via proton symport, no gene assigned.
- Nitrite + 4 H+ + 3 NADH => H2O + NH4OH + 3 NAD+. ammonium-hydroxide:NADP+ oxidoreductase (R), no gene assigned.
- H+[e] + Sodium <=> Sodium[e] + H+. sodium proton antiporter (H:NA is 1:1), no gene assigned.
- myo-Inositol[e] + Sodium[e] <=> myo-Inositol + Sodium. inositol transport via sodium symport, no gene assigned.
- myo-Inositol + NAD+ <=> 2,4,6/3,5-Pentahydroxycyclohexanone + NADH. myo-Inositol:NAD+ 2-oxidoreductase, no gene assigned.
- 2,4,6/3,5-Pentahydroxycyclohexanone <=> H2O + 3,5/4-Trihydroxycyclohexa-1,2-dione. 2,4,6/3,5-Pentahydroxycyclohexanone hydro-lyase, no gene assigned.